A KEGG organism pathway
Organism: Cronobacter muytjensii (Prokaryotes > Bacteria > Enterobacteria > Cronobacter) (part 9 of 9)
Genes are placed on KEGG's reference pathway by orthology. The organism may not use every step.

Further reactions:
  L-Asparagine <=> L-Aspartate. L-Asparagine + H2O <=> L-Aspartate + Ammonia (R00485, EC 3.5.1.1). Catalysed by L-asparaginase: ansA (AFK63_10240).
  L-Asparagine <=> L-Aspartate. ATP + L-Aspartate + L-Glutamine + H2O <=> AMP + Diphosphate + L-Asparagine + L-Glutamate (R00578, EC 6.3.5.4). Catalysed by asparagine synthase (glutamine-hydrolysing): asnB (AFK63_12745).
  ITP <=> IDP. ITP + H2O <=> IDP + Orthophosphate (R00719, EC 3.6.1.73). Catalysed by inosine/xanthosine triphosphatase: yjjX (AFK63_15405).
  ITP <=> IMP. ITP + H2O <=> IMP + Diphosphate (R00720, EC 3.6.1.66). Catalysed by XTP/dITP diphosphohydrolase: AFK63_02120; nucleoside triphosphate diphosphatase: mazG.
  ITP <=> IDP. ATP + IDP <=> ADP + ITP (R00722, EC 2.7.4.6). Catalysed by nucleoside-diphosphate kinase: AFK63_03605.
  Ethanol <=> Acetaldehyde. Ethanol + NADP+ <=> Acetaldehyde + NADPH + H+ (R00746, EC 1.1.1.2). Catalysed by alcohol/geraniol dehydrogenase (NADP+): AFK63_15880; alcohol dehydrogenase (NADP+): AFK63_08945, AFK63_19120.
  Ethanol <=> Acetaldehyde. Ethanol + NAD+ <=> Acetaldehyde + NADH + H+ (R00754, EC 1.1.1.1). Catalysed by S-(hydroxymethyl)glutathione dehydrogenase / alcohol dehydrogenase: AFK63_08320; acetaldehyde dehydrogenase / alcohol dehydrogenase: AFK63_07430; alcohol dehydrogenase, propanol-preferring: AFK63_08175; alcohol dehydrogenase: AFK63_17745, AFK63_17845.
  Maltose 6'-phosphate <=> D-Glucose 6-phosphate. H2O + Maltose 6'-phosphate <=> D-Glucose + D-Glucose 6-phosphate (R00838, EC 3.2.1.122). Catalysed by maltose-6'-phosphate glucosidase: AFK63_03585.
  D-Ribose <=> D-Ribose 5-phosphate. ATP + D-Ribose <=> ADP + D-Ribose 5-phosphate (R01051, EC 2.7.1.15). Catalysed by ribokinase: AFK63_18610.
  ADP-ribose <=> D-Ribose 5-phosphate. ADP-ribose + H2O <=> AMP + D-Ribose 5-phosphate (R01054, EC 3.6.1.13, 3.6.1.-). Catalysed by ADP-ribose diphosphatase: nudF (AFK63_02015); ADP compounds hydrolase: nudE (AFK63_00105).
  Butanal <=> Butanoyl-CoA. Butanal + CoA + NAD+ <=> Butanoyl-CoA + NADH + H+ (R01172, EC 1.2.1.10). Catalysed by acetaldehyde dehydrogenase / alcohol dehydrogenase: AFK63_07430.
  2-Oxosuccinamate <=> Oxaloacetate. 2-Oxosuccinamate + H2O <=> Oxaloacetate + Ammonia (R00348, EC 3.5.1.3). Catalysed by omega-amidase: AFK63_14365.
  Acyl-[acyl-carrier protein] <=> trans-2,3-Dehydroacyl-[acyl-carrier protein]. Acyl-[acyl-carrier protein] + NADP+ <=> trans-2,3-Dehydroacyl-[acyl-carrier protein] + NADPH + H+ (R01404, EC 1.3.1.10). Catalysed by enoyl-[acyl-carrier protein] reductase I: AFK63_07685.
  5-Methylcytosine <=> Thymine. 5-Methylcytosine + H2O <=> Thymine + Ammonia (R01411, EC 3.5.4.1). Catalysed by cytosine/creatinine deaminase: AFK63_15680.
  D-Xylose <=> D-Xylulose (R01432, EC 5.3.1.5). Catalysed by xylose isomerase: AFK63_19290.
  Cob(I)alamin <=> Cobamide coenzyme. ATP + Cob(I)alamin <=> Triphosphate + Cobamide coenzyme (R01492, EC 2.5.1.17). Catalysed by cob(I)alamin adenosyltransferase: AFK63_07570.
  Deoxycytidine <=> dCMP. dCMP + H2O <=> Deoxycytidine + Orthophosphate (R01664, EC 3.1.3.5, 3.1.3.89, 3.1.3.-). Catalysed by 5'-nucleotidase: AFK63_12740; 5'/3'-nucleotidase: surE; 5'-deoxynucleotidase: AFK63_04595; pyrimidine 5'-nucleotidase: AFK63_15550; 5'-nucleotidase / UDP-sugar diphosphatase: ushA.
  Pyridoxal <=> Pyridoxine. Pyridoxine + NADP+ <=> Pyridoxal + NADPH + H+ (R01708, EC 1.1.1.65). Catalysed by pyridoxine 4-dehydrogenase: AFK63_06585, AFK63_19165.
  Pyridoxal <=> Pyridoxamine. Pyridoxamine + H2O + Oxygen <=> Pyridoxal + Ammonia + Hydrogen peroxide (R01710, EC 1.4.3.5). Catalysed by pyridoxamine 5'-phosphate oxidase: AFK63_09500.
  Pyridoxal <=> Pyridoxine. Pyridoxine + Oxygen <=> Pyridoxal + Hydrogen peroxide (R01711, EC 1.4.3.5). Catalysed by pyridoxamine 5'-phosphate oxidase: AFK63_09500.
  (R)-S-Lactoylglutathione <=> (R)-Lactate. (R)-S-Lactoylglutathione + H2O <=> Glutathione + (R)-Lactate (R01736, EC 3.1.2.6). Catalysed by hydroxyacylglutathione hydrolase: AFK63_11540, AFK63_14390.
  2-Keto-D-gluconic acid <=> D-Gluconic acid. D-Gluconic acid + NADP+ <=> 2-Keto-D-gluconic acid + NADPH + H+ (R01739, EC 1.1.1.215). Catalysed by glyoxylate/hydroxypyruvate/2-ketogluconate reductase: AFK63_19370.
  O-Acetyl-L-homoserine <=> L-Homoserine. Acetyl-CoA + L-Homoserine <=> CoA + O-Acetyl-L-homoserine (R01776, EC 2.3.1.31). Catalysed by homoserine O-succinyltransferase/O-acetyltransferase: AFK63_00625.
  Quinate <=> 3-Dehydroquinate. Quinate + PQQ <=> PQQH2 + 3-Dehydroquinate (R01873, EC 1.1.5.8). Catalysed by quinate dehydrogenase (quinone): AFK63_14050.
  O-Acetyl-L-homoserine <=> L-Homocysteine. O-Acetyl-L-homoserine + Thiosulfate + Thioredoxin + H+ <=> L-Homocysteine + Sulfite + Thioredoxin disulfide + Acetate (R02026). Catalysed by cystathionine gamma-synthase: AFK63_17600.
  Mannitol <=> D-Mannitol 1-phosphate. D-Mannitol 1-phosphate + H2O <=> Mannitol + Orthophosphate (R02167, EC 3.1.3.22). Catalysed by mannitol-1-/sugar-/sorbitol-6-phosphatase: AFK63_04585; mannitol-1-/sugar-/sorbitol-6-/2-deoxyglucose-6-phosphatase: AFK63_10120.
  D-Mannitol 1-phosphate <=> D-Fructose 6-phosphate. D-Mannitol 1-phosphate + NAD+ <=> D-Fructose 6-phosphate + NADH + H+ (R00758, EC 1.1.1.17). Catalysed by mannitol-1-phosphate 5-dehydrogenase: AFK63_17870.
  (S)-Lactaldehyde <=> (S)-Lactate. (S)-Lactaldehyde + NAD+ + H2O <=> (S)-Lactate + NADH + H+ (R01446, EC 1.2.1.22). Catalysed by lactaldehyde dehydrogenase / glycolaldehyde dehydrogenase: AFK63_08280.
  (S)-Lactaldehyde <=> Methylglyoxal. (S)-Lactaldehyde + NAD+ <=> Methylglyoxal + NADH + H+ (R10715, EC 1.1.1.6). Catalysed by glycerol dehydrogenase: gldA.
  Arachidonate <=> Phosphatidylcholine. Phosphatidylcholine + H2O <=> 1-Acyl-sn-glycero-3-phosphocholine + Arachidonate (R01317, EC 3.1.1.4). Catalysed by phospholipase A1/A2: AFK63_17205.
  Nicotinamide-beta-riboside <=> Nicotinamide. Nicotinamide-beta-riboside + Orthophosphate <=> Nicotinamide + alpha-D-Ribose 1-phosphate (R02294, EC 2.4.2.1). Catalysed by purine-nucleoside phosphorylase: deoD.
  Nicotinamide-beta-riboside <=> Nicotinamide D-ribonucleotide. Nicotinamide D-ribonucleotide + H2O <=> Nicotinamide-beta-riboside + Orthophosphate (R02323, EC 3.1.3.5). Catalysed by 5'-nucleotidase: AFK63_12740; 5'/3'-nucleotidase: surE; 5'-nucleotidase / UDP-sugar diphosphatase: ushA.
  Nicotinamide D-ribonucleotide <=> NAD+. NAD+ + H2O <=> AMP + Nicotinamide D-ribonucleotide (R00103, EC 3.6.1.22, 3.6.1.9). Catalysed by NAD+ diphosphatase: nudC; nucleoside triphosphate diphosphatase: mazG.
  Nicotinamide D-ribonucleotide <=> NAD+. ATP + Nicotinamide D-ribonucleotide <=> Diphosphate + NAD+ (R00137, EC 2.7.7.1, 2.7.7.18). Catalysed by nicotinate-nucleotide adenylyltransferase: AFK63_12865; HTH-type transcriptional regulator, transcriptional repressor of NAD biosynthesis genes: AFK63_15480.
  Nicotinamide D-ribonucleotide <=> Nicotinamide. Nicotinamide D-ribonucleotide + Diphosphate <=> Nicotinamide + 5-Phospho-alpha-D-ribose 1-diphosphate (R01271, EC 2.4.2.12). Catalysed by nicotinamide phosphoribosyltransferase: AFK63_00285.
  Nicotinamide D-ribonucleotide <=> Nicotinate D-ribonucleotide. Nicotinamide D-ribonucleotide + H2O <=> Nicotinate D-ribonucleotide + Ammonia (R02322, EC 3.5.1.42). Catalysed by nicotinamide-nucleotide amidase: AFK63_02940.
  Nicotinamide-beta-riboside <=> Nicotinamide D-ribonucleotide. ATP + Nicotinamide-beta-riboside <=> ADP + Nicotinamide D-ribonucleotide (R02324, EC 2.7.1.22). Catalysed by HTH-type transcriptional regulator, transcriptional repressor of NAD biosynthesis genes: AFK63_15480.
  L-Rhamnose <=> L-Rhamnulose (R02437, EC 5.3.1.14). Catalysed by L-rhamnose isomerase: AFK63_17715.
  L-Rhamnulose <=> L-Rhamnulose 1-phosphate. ATP + L-Rhamnulose <=> ADP + L-Rhamnulose 1-phosphate (R03014, EC 2.7.1.5). Catalysed by rhamnulokinase: AFK63_17710.
  L-Rhamnulose 1-phosphate <=> Glycerone phosphate. L-Rhamnulose 1-phosphate <=> Glycerone phosphate + (S)-Lactaldehyde (R02263, EC 4.1.2.19). Catalysed by rhamnulose-1-phosphate aldolase: AFK63_17720.
  Deoxycytidine <=> Deoxyuridine. Deoxycytidine + H2O <=> Deoxyuridine + Ammonia (R02485, EC 3.5.4.5). Catalysed by cytidine deaminase: AFK63_05100.
  Deoxyuridine <=> dUMP. ATP + Deoxyuridine <=> ADP + dUMP (R02099, EC 2.7.1.21). Catalysed by thymidine kinase: AFK63_07425.
  Deoxyuridine <=> dUMP. dUMP + H2O <=> Deoxyuridine + Orthophosphate (R02102, EC 3.1.3.5, 3.1.3.89, 3.1.3.-). Catalysed by 5'-nucleotidase: AFK63_12740; 5'/3'-nucleotidase: surE; 5'-deoxynucleotidase: AFK63_04595; pyrimidine 5'-nucleotidase: AFK63_15550; 5'-nucleotidase / UDP-sugar diphosphatase: ushA.
  Deoxyuridine <=> Uracil. Deoxyuridine + Orthophosphate <=> Uracil + 2-Deoxy-D-ribose 1-phosphate (R02484, EC 2.4.2.3, 2.4.2.4, 2.4.2.1). Catalysed by uridine phosphorylase: AFK63_17150; thymidine phosphorylase: AFK63_15515; purine-nucleoside phosphorylase: deoD.
  (R)-Lactaldehyde <=> Methylglyoxal. (R)-Lactaldehyde + NAD+ <=> Methylglyoxal + NADH + H+ (R02527, EC 1.1.1.79). Catalysed by glyoxylate/hydroxypyruvate reductase: ghrA.
  (R)-S-Lactoylglutathione <=> Methylglyoxal. (R)-S-Lactoylglutathione <=> Glutathione + Methylglyoxal (R02530, EC 4.4.1.5). Catalysed by lactoylglutathione lyase: AFK63_09570.
  Mannitol <=> D-Mannitol 1-phosphate. Protein N(pi)-phospho-L-histidine + Mannitol <=> Protein histidine + D-Mannitol 1-phosphate (R02704, EC 2.7.1.197). Catalysed by mannitol PTS system EIICBA or EIICB component: AFK63_17865.
  beta-D-Fructose 6-phosphate <=> alpha-D-Glucose 6-phosphate. alpha-D-Glucose 6-phosphate <=> beta-D-Fructose 6-phosphate (R02740, EC 5.3.1.9). Catalysed by glucose-6-phosphate isomerase: pgi.
  2-Deoxy-D-ribose 1-phosphate <=> 2-Deoxy-D-ribose 5-phosphate (R02749, EC 5.4.2.7). Catalysed by phosphopentomutase: AFK63_15510.
  2-Deoxy-D-ribose 5-phosphate <=> D-Glyceraldehyde 3-phosphate. 2-Deoxy-D-ribose 5-phosphate <=> D-Glyceraldehyde 3-phosphate + Acetaldehyde (R01066, EC 4.1.2.4). Catalysed by deoxyribose-phosphate aldolase: AFK63_15520.
  2-Deoxy-D-ribose 5-phosphate <=> Deoxyribose. 2-Deoxy-D-ribose 5-phosphate + ADP <=> Deoxyribose + ATP (R02750, EC 2.7.1.15). Catalysed by ribokinase: AFK63_18610.
  3-Oxoacyl-[acyl-carrier protein] <=> (3R)-3-Hydroxyacyl-[acyl-carrier protein]. (3R)-3-Hydroxyacyl-[acyl-carrier protein] + NADP+ <=> 3-Oxoacyl-[acyl-carrier protein] + NADPH + H+ (R02767, EC 1.1.1.100). Catalysed by 3-oxoacyl-[acyl-carrier protein] reductase: AFK63_05950, AFK63_05955, fabG.
  (3R)-3-Hydroxyacyl-[acyl-carrier protein] <=> trans-2,3-Dehydroacyl-[acyl-carrier protein]. (3R)-3-Hydroxyacyl-[acyl-carrier protein] <=> trans-2,3-Dehydroacyl-[acyl-carrier protein] + H2O (R10208, EC 4.2.1.59). Catalysed by 3-hydroxyacyl-[acyl-carrier protein] dehydratase / trans-2-decenoyl-[acyl-carrier protein] isomerase: AFK63_11445; 3-hydroxyacyl-[acyl-carrier-protein] dehydratase: AFK63_14565.
  UDP-N-acetylmuramoyl-L-alanine <=> UDP-N-acetylmuramoyl-L-alanyl-D-glutamate. ATP + UDP-N-acetylmuramoyl-L-alanine + D-Glutamate <=> ADP + Orthophosphate + UDP-N-acetylmuramoyl-L-alanyl-D-glutamate (R02783, EC 6.3.2.9). Catalysed by UDP-N-acetylmuramoylalanine--D-glutamate ligase: murD (AFK63_15000).
  UDP-N-acetylmuramoyl-L-alanyl-gamma-D-glutamyl-L-lysine <=> UDPMurNAc(oyl-L-Ala-D-gamma-Glu-L-Lys-D-Ala-D-Ala). ATP + UDP-N-acetylmuramoyl-L-alanyl-gamma-D-glutamyl-L-lysine + D-Alanyl-D-alanine <=> ADP + Orthophosphate + UDPMurNAc(oyl-L-Ala-D-gamma-Glu-L-Lys-D-Ala-D-Ala) (R04573, EC 6.3.2.10). Catalysed by UDP-N-acetylmuramoyl-tripeptide--D-alanyl-D-alanine ligase: murF.
  UDPMurNAc(oyl-L-Ala-D-gamma-Glu-L-Lys-D-Ala-D-Ala) <=> MurAc(oyl-L-Ala-D-gamma-Glu-L-Lys-D-Ala-D-Ala)-diphospho-undecaprenol. UDPMurNAc(oyl-L-Ala-D-gamma-Glu-L-Lys-D-Ala-D-Ala) + di-trans,poly-cis-Undecaprenyl phosphate <=> UMP + MurAc(oyl-L-Ala-D-gamma-Glu-L-Lys-D-Ala-D-Ala)-diphospho-undecaprenol (R05629, EC 2.7.8.13). Catalysed by phospho-N-acetylmuramoyl-pentapeptide-transferase: mraY.
  MurAc(oyl-L-Ala-D-gamma-Glu-L-Lys-D-Ala-D-Ala)-diphospho-undecaprenol <=> Undecaprenyl-diphospho-N-acetylmuramoyl-(N-acetylglucosamine)-L-alanyl-gamma-D-glutamyl-L-lysyl-D-alanyl-D-alanine. MurAc(oyl-L-Ala-D-gamma-Glu-L-Lys-D-Ala-D-Ala)-diphospho-undecaprenol + UDP-N-acetyl-alpha-D-glucosamine <=> Undecaprenyl-diphospho-N-acetylmuramoyl-(N-acetylglucosamine)-L-alanyl-gamma-D-glutamyl-L-lysyl-D-alanyl-D-alanine + UDP (R05662, EC 2.4.1.227). Catalysed by UDP-N-acetylglucosamine--N-acetylmuramyl-(pentapeptide) pyrophosphoryl-undecaprenol N-acetylglucosamine transferase: murG.
  XTP <=> Xanthosine 5'-phosphate. XTP + H2O <=> Xanthosine 5'-phosphate + Diphosphate (R02720, EC 3.6.1.66). Catalysed by XTP/dITP diphosphohydrolase: AFK63_02120.
  Pantetheine <=> Pantetheine 4'-phosphate. ATP + Pantetheine <=> ADP + Pantetheine 4'-phosphate (R02971, EC 2.7.1.33). Catalysed by type I pantothenate kinase: AFK63_17015.
  3-Mercaptolactate <=> Mercaptopyruvate. 3-Mercaptolactate + NAD+ <=> Mercaptopyruvate + NADH + H+ (R03104, EC 1.1.1.27). Catalysed by L-lactate dehydrogenase: ldh.
  UDP-N-acetylmuramoyl-L-alanine <=> UDP-N-acetylmuramate. ATP + UDP-N-acetylmuramate + L-Alanine <=> ADP + Orthophosphate + UDP-N-acetylmuramoyl-L-alanine (R03193, EC 6.3.2.8). Catalysed by UDP-N-acetylmuramate--alanine ligase: AFK63_14985.
  O-Acetyl-L-homoserine <=> L-Cystathionine. O-Acetyl-L-homoserine + L-Cysteine <=> L-Cystathionine + Acetate (R03217, EC 2.5.1.48). Catalysed by cystathionine gamma-synthase: AFK63_17600.
  2-Carboxy-2,5-dihydro-5-oxofuran-2-acetate <=> 2-Oxo-2,3-dihydrofuran-5-acetate. 2-Carboxy-2,5-dihydro-5-oxofuran-2-acetate <=> 2-Oxo-2,3-dihydrofuran-5-acetate + CO2 (R03470, EC 4.1.1.44). Catalysed by 4-carboxymuconolactone decarboxylase: AFK63_03480.
  2',3'-Cyclic AMP <=> 3'-AMP. 2',3'-Cyclic AMP + H2O <=> 3'-AMP (R03537, EC 3.1.4.16). Catalysed by 2',3'-cyclic-nucleotide 2'-phosphodiesterase / 3'-nucleotidase: cpdB (AFK63_01345).
  3'-AMP <=> Adenosine. 3'-AMP + H2O <=> Adenosine + Orthophosphate (R01562, EC 3.1.3.6). Catalysed by 2',3'-cyclic-nucleotide 2'-phosphodiesterase / 3'-nucleotidase: cpdB; 5'/3'-nucleotidase: surE.
  2',3'-Cyclic UMP <=> 3'-UMP. 2',3'-Cyclic UMP + H2O <=> 3'-UMP (R03538, EC 3.1.4.16). Catalysed by 2',3'-cyclic-nucleotide 2'-phosphodiesterase / 3'-nucleotidase: cpdB.
  3'-UMP <=> Uridine. 3'-UMP + H2O <=> Uridine + Orthophosphate (R01877, EC 3.1.3.6). Catalysed by 2',3'-cyclic-nucleotide 2'-phosphodiesterase / 3'-nucleotidase: cpdB; 5'/3'-nucleotidase: surE.
  Carbamate <=> Carbamoyl phosphate. ATP + Carbamate <=> ADP + Carbamoyl phosphate (R01395, EC 2.7.2.2, 6.3.5.5). Catalysed by carbamate kinase: AFK63_15975; carbamoyl-phosphate synthase large subunit: carB; carbamoyl-phosphate synthase small subunit: AFK63_15215.
  L-Selenocysteine <=> L-Alanine + Hydrogen selenide. L-Selenocysteine + Reduced acceptor <=> Hydrogen selenide + L-Alanine + Acceptor (R03599, EC 4.4.1.16). Catalysed by cysteine desulfurase / selenocysteine lyase: AFK63_09920.
  Hydrogen selenide <=> Selenophosphoric acid. ATP + Hydrogen selenide + H2O <=> AMP + Selenophosphoric acid + Orthophosphate (R03595, EC 2.7.9.3). Catalysed by selenide, water dikinase: AFK63_10225.
  Selenophosphoric acid <=> L-Selenocysteinyl-tRNA(Sec). L-Seryl-tRNA(Sec) + Selenophosphoric acid <=> L-Selenocysteinyl-tRNA(Sec) + Orthophosphate (R08219, EC 2.9.1.1). Catalysed by L-seryl-tRNA(Ser) seleniumtransferase: AFK63_01535, AFK63_17855.
  Linoleate <=> Phosphatidylcholine. Phosphatidylcholine + H2O <=> 1-Acyl-sn-glycero-3-phosphocholine + Linoleate (R07064, EC 3.1.1.4). Catalysed by phospholipase A1/A2: AFK63_17205.
  Glutaminyl-tRNA <=> L-Glutamine. ATP + L-Glutamine + tRNA(Gln) <=> AMP + Diphosphate + Glutaminyl-tRNA (R03652, EC 6.1.1.18). Catalysed by glutaminyl-tRNA synthetase: AFK63_12710.
  Phylloquinone <=> Phylloquinol. Phylloquinone + NADH + H+ <=> Phylloquinol + NAD+ (R03816, EC 1.6.5.2). Catalysed by NAD(P)H dehydrogenase (quinone): AFK63_07160; NAD(P)H dehydrogenase (quinone): AFK63_11310; NAD(P)H dehydrogenase (quinone): AFK63_01335.
  2',3'-Cyclic CMP <=> 3'-CMP. 2',3'-Cyclic CMP + H2O <=> 3'-CMP (R03929, EC 3.1.4.16). Catalysed by 2',3'-cyclic-nucleotide 2'-phosphodiesterase / 3'-nucleotidase: cpdB.
  3'-CMP <=> Cytidine. 3'-CMP + H2O <=> Cytidine + Orthophosphate (R02370, EC 3.1.3.6). Catalysed by 2',3'-cyclic-nucleotide 2'-phosphodiesterase / 3'-nucleotidase: cpdB; 5'/3'-nucleotidase: surE.
  3-Hydroxyisovaleryl-CoA <=> 3-Methylcrotonyl-CoA. 3-Hydroxyisovaleryl-CoA <=> 3-Methylcrotonyl-CoA + H2O (R04137, EC 4.2.1.17). Catalysed by 3-hydroxyacyl-CoA dehydrogenase / enoyl-CoA hydratase / 3-hydroxybutyryl-CoA epimerase: fadJ; 3-hydroxyacyl-CoA dehydrogenase / enoyl-CoA hydratase / 3-hydroxybutyryl-CoA epimerase / enoyl-CoA isomerase: fadB.
  Globoside <=> alpha-D-Galactosyl-(1->4)-beta-D-galactosyl-(1->4)-beta-D-glucosyl-(1<->1)-ceramide. alpha-D-Galactosyl-(1->4)-beta-D-galactosyl-(1->4)-beta-D-glucosyl-(1<->1)-ceramide + N-Acetyl-D-galactosamine <=> Globoside + H2O (R04184, EC 3.2.1.52). Catalysed by hexosaminidase: AFK63_12700.
  alpha-D-Galactosyl-(1->4)-beta-D-galactosyl-(1->4)-beta-D-glucosyl-(1<->1)-ceramide <=> Lactosylceramide. alpha-D-Galactosyl-(1->4)-beta-D-galactosyl-(1->4)-beta-D-glucosyl-(1<->1)-ceramide + H2O <=> D-Galactose + Lactosylceramide (R03618, EC 3.2.1.22). Catalysed by alpha-galactosidase: AFK63_17760.
  (2S,3S)-3-Hydroxy-2-methylbutanoyl-CoA <=> 2-Methylacetoacetyl-CoA. (2S,3S)-3-Hydroxy-2-methylbutanoyl-CoA + NAD+ <=> 2-Methylacetoacetyl-CoA + NADH + H+ (R04203, EC 1.1.1.35). Catalysed by 3-hydroxyacyl-CoA dehydrogenase / enoyl-CoA hydratase / 3-hydroxybutyryl-CoA epimerase: fadJ; 3-hydroxyacyl-CoA dehydrogenase / enoyl-CoA hydratase / 3-hydroxybutyryl-CoA epimerase / enoyl-CoA isomerase: fadB.
  (2S,3S)-3-Hydroxy-2-methylbutanoyl-CoA <=> 2-Methylbut-2-enoyl-CoA. (2S,3S)-3-Hydroxy-2-methylbutanoyl-CoA <=> 2-Methylbut-2-enoyl-CoA + H2O (R04204, EC 4.2.1.17). Catalysed by 3-hydroxyacyl-CoA dehydrogenase / enoyl-CoA hydratase / 3-hydroxybutyryl-CoA epimerase: fadJ; 3-hydroxyacyl-CoA dehydrogenase / enoyl-CoA hydratase / 3-hydroxybutyryl-CoA epimerase / enoyl-CoA isomerase: fadB.
  N-Acetyl-D-galactosaminyl-(N-acetylneuraminyl)-D-galactosyl-D-glucosylceramide <=> GM3. N-Acetyl-D-galactosaminyl-(N-acetylneuraminyl)-D-galactosyl-D-glucosylceramide + H2O <=> GM3 + N-Acetyl-D-galactosamine (R04586, EC 3.2.1.52). Catalysed by hexosaminidase: AFK63_12700.
  Se-Methyl-L-selenocysteine <=> Methaneselenol. Se-Methyl-L-selenocysteine + H2O <=> Pyruvate + Ammonia + Methaneselenol (R09366, EC 4.4.1.1). Catalysed by cystathionine gamma-lyase: AFK63_13175.
  L-Selenocysteine <=> L-Selenocystathionine. O-Phosphorylhomoserine + L-Selenocysteine <=> L-Selenocystathionine + Orthophosphate (R04944, EC 2.5.1.48). Catalysed by cystathionine gamma-synthase: AFK63_17600.
  L-Selenocystathionine <=> Selenohomocysteine. L-Selenocystathionine + H2O <=> Selenohomocysteine + Ammonia + Pyruvate (R04941, EC 4.4.1.13). Catalysed by cysteine-S-conjugate beta-lyase: AFK63_01635; cysteine-S-conjugate beta-lyase: AFK63_06300, AFK63_09415.
  Selenohomocysteine <=> L-Selenomethionine. Selenohomocysteine + 5-Methyltetrahydropteroyltri-L-glutamate <=> L-Selenomethionine + Tetrahydropteroyltri-L-glutamate (R09365, EC 2.1.1.13, 2.1.1.14). Catalysed by 5-methyltetrahydrofolate--homocysteine methyltransferase: metH; 5-methyltetrahydropteroyltriglutamate--homocysteine methyltransferase: AFK63_17160.
  L-Selenomethionine <=> Methaneselenol. L-Selenomethionine + H2O <=> Methaneselenol + Ammonia + 2-Oxobutanoate (R04770, EC 4.4.1.1). Catalysed by cystathionine gamma-lyase: AFK63_13175.
  L-Selenomethionine <=> Selenomethionyl-tRNA(Met). ATP + L-Selenomethionine + tRNA(Met) <=> AMP + Diphosphate + Selenomethionyl-tRNA(Met) (R04773, EC 6.1.1.10). Catalysed by methionyl-tRNA synthetase: metG (AFK63_05190), AFK63_18410.
  L-Selenocysteine <=> L-Selenocystathionine. O-Succinyl-L-homoserine + L-Selenocysteine <=> L-Selenocystathionine + Succinate (R04946, EC 2.5.1.48). Catalysed by cystathionine gamma-synthase: AFK63_17600.
  GA2 <=> Lactosylceramide. GA2 + H2O <=> Lactosylceramide + N-Acetyl-D-galactosamine (R03492, EC 3.2.1.52). Catalysed by hexosaminidase: AFK63_12700.
  2',3'-Cyclic GMP <=> Guanosine 3'-phosphate. 2',3'-Cyclic GMP + H2O <=> Guanosine 3'-phosphate (R05135, EC 3.1.4.16). Catalysed by 2',3'-cyclic-nucleotide 2'-phosphodiesterase / 3'-nucleotidase: cpdB.
  Guanosine 3'-phosphate <=> Guanosine. Guanosine 3'-phosphate + H2O <=> Guanosine + Orthophosphate (R02148, EC 3.1.3.6). Catalysed by 2',3'-cyclic-nucleotide 2'-phosphodiesterase / 3'-nucleotidase: cpdB; 5'/3'-nucleotidase: surE.
  trans-3-Chloroallyl aldehyde <=> trans-3-Chloro-2-propene-1-ol. trans-3-Chloro-2-propene-1-ol + NAD+ <=> trans-3-Chloroallyl aldehyde + NADH + H+ (R05233, EC 1.1.1.1). Catalysed by S-(hydroxymethyl)glutathione dehydrogenase / alcohol dehydrogenase: AFK63_08320; acetaldehyde dehydrogenase / alcohol dehydrogenase: AFK63_07430; alcohol dehydrogenase, propanol-preferring: AFK63_08175; alcohol dehydrogenase: AFK63_17745, AFK63_17845.
  cis-3-Chloroallyl aldehyde <=> cis-3-Chloro-2-propene-1-ol. cis-3-Chloro-2-propene-1-ol + NAD+ <=> cis-3-Chloroallyl aldehyde + NADH + H+ (R05234, EC 1.1.1.1). Catalysed by S-(hydroxymethyl)glutathione dehydrogenase / alcohol dehydrogenase: AFK63_08320; acetaldehyde dehydrogenase / alcohol dehydrogenase: AFK63_07430; alcohol dehydrogenase, propanol-preferring: AFK63_08175; alcohol dehydrogenase: AFK63_17745, AFK63_17845.
  cis-2-Chloro-4-carboxymethylenebut-2-en-1,4-olide <=> 2-Chloromaleylacetate. cis-2-Chloro-4-carboxymethylenebut-2-en-1,4-olide + H2O <=> 2-Chloromaleylacetate (R05511, EC 3.1.1.45). Catalysed by carboxymethylenebutenolidase: AFK63_17155.
  Reduced riboflavin <=> Riboflavin. Reduced riboflavin + NADP+ <=> Riboflavin + NADPH + H+ (R05707, EC 1.5.1.41). Catalysed by NAD(P)H-flavin reductase: fre.
  L-Allothreonine <=> Glycine. L-Allothreonine <=> Glycine + Acetaldehyde (R06171, EC 4.1.2.48). Catalysed by threonine aldolase: AFK63_11795.
  1-(1-Alkenyl)-sn-glycero-3-phosphoethanolamine <=> O-1-Alk-1-enyl-2-acyl-sn-glycero-3-phosphoethanolamine. O-1-Alk-1-enyl-2-acyl-sn-glycero-3-phosphoethanolamine + H2O <=> 1-(1-Alkenyl)-sn-glycero-3-phosphoethanolamine + Carboxylate (R07379, EC 3.1.1.4). Catalysed by phospholipase A1/A2: AFK63_17205.
  (R)-Lipoate <=> Lipoyl-AMP. ATP + (R)-Lipoate <=> Diphosphate + Lipoyl-AMP (R07770, EC 6.3.1.20). Catalysed by lipoate---protein ligase: lplA.
  4-Fluoromuconolactone <=> 2-Maleylacetate. 4-Fluoromuconolactone + H2O <=> 2-Maleylacetate + Hydrofluoric acid (R08121, EC 3.1.1.45). Catalysed by carboxymethylenebutenolidase: AFK63_17155.
  Reduced riboflavin <=> Riboflavin. Reduced riboflavin + NAD+ <=> Riboflavin + NADH + H+ (R09750, EC 1.5.1.41). Catalysed by NAD(P)H-flavin reductase: fre.
  1D-chiro-Inositol <=> 1-Keto-D-chiro-inositol. 1D-chiro-Inositol + NAD+ <=> 1-Keto-D-chiro-inositol + NADH + H+ (R09951, EC 1.1.1.369). Catalysed by myo-inositol 2-dehydrogenase / D-chiro-inositol 1-dehydrogenase: AFK63_14120.
  1-Keto-D-chiro-inositol <=> 2,4,6/3,5-Pentahydroxycyclohexanone (R09952, EC 5.3.99.11). Catalysed by 2-keto-myo-inositol isomerase: AFK63_14150.
  Linamarin <=> Acetone cyanohydrin. Linamarin + H2O <=> Acetone cyanohydrin + beta-D-Glucose (R10040, EC 3.2.1.21). Catalysed by beta-glucosidase: AFK63_05160.
  Biotin sulfoxide <=> Biotin. Biotin sulfoxide + NADPH + H+ <=> Biotin + NADP+ + H2O (R10127, EC 1.-.-.-). Catalysed by biotin/methionine sulfoxide reductase: AFK63_19405.
  Propane-1,2-diol <=> Hydroxyacetone. Propane-1,2-diol + NAD+ <=> Hydroxyacetone + NADH + H+ (R10717, EC 1.1.1.6). Catalysed by glycerol dehydrogenase: gldA.
  L-Allothreonine <=> L-2-Amino-3-oxobutanoic acid. L-Allothreonine + NADP+ <=> L-2-Amino-3-oxobutanoic acid + NADPH + H+ (R10851, EC 1.1.1.381). Catalysed by 3-hydroxy acid dehydrogenase / malonic semialdehyde reductase: AFK63_08555.
  (S)-2-Aminobutanoate <=> 2-Oxobutanoate. (S)-2-Aminobutanoate + 2-Oxoglutarate <=> 2-Oxobutanoate + L-Glutamate (R10991, EC 2.6.1.42). Catalysed by branched-chain amino acid aminotransferase: AFK63_17435.
  (S)-2-Aminobutanoate <=> gamma-L-Glutamyl-L-2-aminobutyrate. ATP + L-Glutamate + (S)-2-Aminobutanoate <=> ADP + Orthophosphate + gamma-L-Glutamyl-L-2-aminobutyrate (R10993, EC 6.3.2.2). Catalysed by glutamate---cysteine ligase: AFK63_03000.
  gamma-L-Glutamyl-L-2-aminobutyrate <=> Ophthalmate. ATP + gamma-L-Glutamyl-L-2-aminobutyrate + Glycine <=> ADP + Orthophosphate + Ophthalmate (R10994, EC 6.3.2.3). Catalysed by glutathione synthase: AFK63_02165.
  (R)-Lipoate <=> Enzyme N6-(lipoyl)lysine. ATP + (R)-Lipoate + [Lipoyl-carrier protein]-L-lysine <=> Protein N6-(lipoyl)lysine + AMP + Diphosphate (R11143, EC 6.3.1.20). Catalysed by lipoate---protein ligase: lplA.
  H. pylori KDO2-lipid IVA <=> Stearoyl-KDO2-lipid IVA. Octadecanoyl-[acyl-carrier protein] + H. pylori KDO2-lipid IVA <=> Stearoyl-KDO2-lipid IVA + Acyl-carrier protein (R12193, EC 2.3.1.-). Catalysed by Kdo2-lipid IVA lauroyltransferase/acyltransferase: AFK63_11120.
  Acyl-[acyl-carrier protein] <=> Acyl phosphate. Acyl-[acyl-carrier protein] + Orthophosphate <=> Acyl phosphate + Acyl-carrier protein (R12240, EC 2.3.1.274). Catalysed by phosphate acyltransferase: AFK63_10935.
  (R)-Lipoate <=> Lipoylprotein. ATP + (R)-Lipoate + Glycine cleavage system H <=> Lipoylprotein + AMP + Diphosphate (R12433, EC 6.3.1.20). Catalysed by lipoate---protein ligase: lplA.
  Dihydrolipoate <=> Dihydrolipoyl-AMP. ATP + Dihydrolipoate <=> Dihydrolipoyl-AMP + Diphosphate (R12434). Catalysed by lipoate---protein ligase: lplA.
  Daidzin <=> Daidzein. Daidzin + H2O <=> Daidzein + beta-D-Glucose (R13051, EC 3.2.1.21). Catalysed by beta-glucosidase: AFK63_05160.
  Acyl-[acyl-carrier protein] + Malonyl-[acyl-carrier protein] <=> 3-Oxoacyl-[acyl-carrier protein] + CO2 + Acyl-carrier protein (R02768, EC 2.3.1.179, 2.3.1.41). Catalysed by 3-oxoacyl-[acyl-carrier-protein] synthase I: AFK63_04425; 3-oxoacyl-[acyl-carrier-protein] synthase II: AFK63_10910.

Other genes on the map:
  AFK63_18540: ATP synthase F0F1 subunit A [K02108]
  AFK63_18530: ATP F0F1 synthase subunit B [K02109]
  AFK63_18535: ATP F0F1 synthase subunit C [K02110]
  AFK63_18520: ATP F0F1 synthase subunit alpha [K02111; EC 7.1.2.2, 7.2.2.1]
  AFK63_18510: ATP synthase F0F1 subunit beta [K02112; EC 7.1.2.2, 7.2.2.1]
  AFK63_18525: ATP F0F1 synthase subunit delta [K02113]
  atpC (AFK63_18505): ATP synthase F0F1 subunit epsilon [K02114]
  AFK63_18515: ATP F0F1 synthase subunit gamma [K02115]
  AFK63_13610: cytochrome o ubiquinol oxidase subunit III [K02299]
  AFK63_13615: cytochrome o ubiquinol oxidase subunit IV [K02300]
  nagB (AFK63_12725): glucosamine-6-phosphate deaminase [K02564; EC 3.5.99.6]
  AFK63_18960: ADP-heptose--LPS heptosyltransferase [K02841; EC 2.4.99.23]
  AFK63_18965: ADP-heptose--LPS heptosyltransferase [K02843; EC 2.4.99.24]
  AFK63_18950: glycosyl transferase family 1 [K02844; EC 2.4.1.-]
  AFK63_18955: heptosyltransferase [K02849; EC 2.4.99.25]
  AFK63_15020: cell division protein FtsI [K03587; EC 3.4.16.4]
  mtgA (AFK63_16555): peptidoglycan transglycosylase [K03814; EC 2.4.99.28]
  AFK63_10840: NADH dehydrogenase [K03885; EC 1.6.5.9]
  mrcB (AFK63_14705): bifunctional glycosyl transferase/transpeptidase [K05365; EC 2.4.99.28, 3.4.16.4]
  mrcA (AFK63_00110): penicillin-binding protein 1A [K05366; EC 2.4.99.28, 3.4.16.4]
  AFK63_03600: penicillin-binding protein 1C [K05367; EC 2.4.99.28]
  AFK63_12880: penicillin-binding protein 2 [K05515; EC 3.4.16.4]
  AFK63_05595: D-alanyl-D-alanine carboxypeptidase [K07258; EC 3.4.16.4]
  AFK63_11975: peptidase M15 [K07258; EC 3.4.16.4]
  AFK63_12895: D-alanyl-D-alanine carboxypeptidase [K07258; EC 3.4.16.4]
  AFK63_16405: D-alanyl-D-alanine carboxypeptidase [K07259; EC 3.4.16.4, 3.4.21.-]
  AFK63_18355: ornithine monooxygenase [K10531; EC 1.14.13.195, 1.14.13.196]
  AFK63_18730: alpha-xylosidase [K15922; EC 3.2.1.199]
  AFK63_16285: hypothetical protein [K24843]
  AFK63_06985: hypothetical protein [K29029; EC 5.3.2.2]

The pathway described above: Metabolic pathways - Cronobacter muytjensii
KEGG pathway cmw01100

Modules complete in this genome:
  Valine/isoleucine biosynthesis, pyruvate => valine / 2-oxobutanoate => isoleucine (M00019)
  Serine biosynthesis, glycerate-3P => serine (M00020)
  Cysteine biosynthesis, serine => cysteine (M00021)
  Shikimate pathway, phosphoenolpyruvate + erythrose-4P => chorismate (M00022)
  Tryptophan biosynthesis, chorismate => tryptophan (M00023)
  Phenylalanine biosynthesis, chorismate => phenylpyruvate => phenylalanine (M00024)
  Tyrosine biosynthesis, chorismate => HPP => tyrosine (M00025)
  Riboflavin biosynthesis, plants and bacteria, GTP => riboflavin/FMN/FAD (M00125)
  Tetrahydrofolate biosynthesis, GTP => THF (M00126)
  Fumarate reductase, prokaryotes (M00150)
  C10-C20 isoprenoid biosynthesis, bacteria (M00364)
  Histidine biosynthesis, PRPP => histidine (M00026)
  Ornithine biosynthesis, glutamate => ornithine (M00028)
  Thiamine biosynthesis, prokaryotes, AIR (+ DXP/tyrosine) => TMP/TPP (M00127)
  De novo purine biosynthesis, PRPP + glutamine => IMP (M00048)
  Adenine ribonucleotide biosynthesis, IMP => ADP,ATP (M00049)
  Guanine ribonucleotide biosynthesis, IMP => GDP,GTP (M00050)
  De novo pyrimidine biosynthesis, glutamine (+ PRPP) => UMP (M00051)
  Pyrimidine ribonucleotide biosynthesis, UMP => UDP/UTP,CDP/CTP (M00052)
  Deoxyribonucleotide biosynthesis, ADP/GDP/CDP/UDP => dATP/dGTP/dCTP/dUTP (M00053)
  Methionine salvage pathway (M00034)
  beta-Oxidation, acyl-CoA synthesis (M00086)
  Polyamine biosynthesis, arginine => agmatine => putrescine => spermidine (M00133)
  GABA biosynthesis, prokaryotes, putrescine => GABA (M00136)
  KDO2-lipid A biosynthesis, Raetz pathway, LpxL-LpxM type (M00060)
  Glucuronate degradation, glucuronate => pyruvate + glyceraldehyde-3P (M00061)
  CMP-KDO biosynthesis, ribulose-5P => CMP-KDO (M00063)
  ADP-LDmanHep biosynthesis, sedoheptulose-7P => ADP-LDmanHep (M00064)
  Cysteine biosynthesis, homocysteine + serine => cysteine (M00338)
  NADH:quinone oxidoreductase, prokaryotes (M00144)
  Succinate dehydrogenase, prokaryotes (M00149)
  Citrate cycle, first carbon oxidation, oxaloacetate => 2-oxoglutarate (M00010)
  Citrate cycle, second carbon oxidation, 2-oxoglutarate => oxaloacetate (M00011)
  Glyoxylate cycle (M00012)
  Glycolysis, core module involving three-carbon compounds (M00002)
  Gluconeogenesis, oxaloacetate => fructose-6P (M00003)
  Pentose phosphate pathway (Pentose phosphate cycle) (M00004)
  PRPP biosynthesis, ribose-5P => PRPP (M00005)
  Pentose phosphate pathway, oxidative phase, glucose-6P => ribulose-5P (M00006)
  Glycolysis (Embden-Meyerhof pathway), glucose => pyruvate (M00001)
  NAD biosynthesis, aspartate => quinolinate => NAD (M00115)
  Menaquinone biosynthesis, chorismate (+ polyprenyl-PP) => menaquinol (M00116)
  Ubiquinone biosynthesis, prokaryotes, chorismate (+ polyprenyl-PP) => ubiquinol (M00117)
  Glutathione biosynthesis, glutamate => glutathione (M00118)
  Pantothenate biosynthesis, valine/L-aspartate => pantothenate (M00119)
  Pentose phosphate pathway, non-oxidative phase, fructose-6P => ribose-5P (M00007)
  Entner-Doudoroff pathway, glucose-6P => glyceraldehyde-3P + pyruvate (M00008)
  Citrate cycle (TCA cycle, Krebs cycle) (M00009)
  Proline biosynthesis, glutamate => proline (M00015)
  Lysine biosynthesis, succinyl-DAP pathway, aspartate => lysine (M00016)
  Methionine biosynthesis, aspartate => homoserine => methionine (M00017)
  Threonine biosynthesis, aspartate => homoserine => threonine (M00018)
  Coenzyme A biosynthesis, pantothenate => CoA (M00120)
  Heme biosynthesis, plants and bacteria, glutamate => heme (M00121)
  Biotin biosynthesis, pimeloyl-ACP/CoA => biotin (M00123)
  Pyridoxal phosphate biosynthesis, erythrose-4P => pyridoxal-P (M00124)
  C5 isoprenoid biosynthesis, non-mevalonate pathway (M00096)
  Lycopene biosynthesis, geranylgeranyl-PP => lycopene (M00097)
  Assimilatory sulfate reduction, sulfate => H2S (M00176)
  UDP-Glc biosynthesis, Glc => UDP-Glc (M00549)
  Galactonate degradation, De Ley-Doudoroff pathway, galactonate => glycerate-3P (M00552)
  Betaine biosynthesis, choline => betaine (M00555)
  Glycine cleavage system (M00621)
  Galactose degradation, Leloir pathway, galactose => alpha-D-glucose-1P (M00632)
  Cytochrome o ubiquinol oxidase (M00417)
  Assimilatory nitrate reduction, nitrate => ammonia (M00531)
  UDP-Gal biosynthesis, Gal => UDP-Gal (M00554)
  Dissimilatory nitrate reduction, nitrate => ammonia (M00530)
  Isoleucine biosynthesis, threonine => 2-oxobutanoate => isoleucine (M00570)
  Pimeloyl-ACP biosynthesis, BioC-BioH pathway, malonyl-ACP => pimeloyl-ACP (M00572)
  Galacturonate degradation, bacteria, galacturonate => pyruvate + glyceraldehyde-3P (M00631)
  F-type ATPase, prokaryotes and chloroplasts (M00157)
  Phosphate acetyltransferase-acetate kinase pathway, acetyl-CoA => acetate (M00579)
  Leucine biosynthesis, 2-oxoisovalerate => 2-oxoisocaproate (M00432)
  Fatty acid biosynthesis, initiation (M00082)
  Fatty acid biosynthesis, elongation (M00083)
  CAM (Crassulacean acid metabolism), dark (M00168)
  Pyruvate oxidation, pyruvate => acetyl-CoA (M00307)
  beta-Oxidation (M00087)
  Phosphatidylethanolamine (PE) biosynthesis, PA => PS => PE (M00093)
  Arginine biosynthesis, ornithine => arginine (M00844)
  Siroheme biosynthesis, glutamyl-tRNA => siroheme (M00846)
  Glycogen degradation, glycogen => glucose-6P (M00855)
  dTDP-L-Rha biosynthesis, Glc-1P => dTDP-L-Rha (M00793)
  Glycogen biosynthesis, glucose-1P => glycogen/starch (M00854)
  Arginine succinyltransferase pathway, arginine => glutamate (M00879)
  Lipoic acid biosynthesis, plants and bacteria, octanoyl-ACP => dihydrolipoyl-E2/H (M00881)
  Molybdenum cofactor biosynthesis, GTP => molybdenum cofactor (M00880)
  Pyrimidine deoxyribonucleotide biosynthesis, UDP => dTTP (M00938)
  Pyrimidine degradation, uracil => 3-hydroxypropanoate (M00939)
  Proline degradation, proline => glutamate (M00970)
  UDP-GlcNAc biosynthesis, prokaryotes, Fru-6P => UDP-GlcNAc (M00909)
  Adenine ribonucleotide degradation, AMP => Urate (M00958)
  Thiamine salvage pathway, HMP/HET => TMP (M00899)
  Ubiquinone biosynthesis, O2-independent, prokaryotes, chorismate (+ polyprenyl-PP) => ubiquinol (M00989)
  UDP-MurNAc biosynthesis, Fru-6P => UDP-MurNAc (M00995)
  GDP-L-Fuc biosynthesis, GDP-Man => GDP-L-Fuc (M01016)
  PreQ1 biosynthesis, GTP => 7-Aminomethyl-7-deazaguanine (M00988)
  UDP-GlcA/GalA biosynthesis, UDP-Glc => UDP-GlcA => UDP-GalA (M00999)
  Sulfoquinovose degradation, sulfoglycolytic Embden-Meyerhof pathway, beta-sulfoquinovose => (S)-DHPS (M01049)
  UDP-ManNAcA biosynthesis, UDP-GlcNAc => UDP-ManNAcA (M01014)
  dTDP-D-Fuc4NAc biosynthesis, Glc-1P => dTDP-D-Fuc4NAc (M01025)
  Zeaxanthin biosynthesis, lycopene => beta-carotene => zeaxanthin (M01045)
  GDP-Man biosynthesis, Fru-6P => GDP-Man (M01000)

Related pathways:
  Glycolysis / Gluconeogenesis; Citrate cycle (TCA cycle); Pentose phosphate pathway; Pentose and glucuronate interconversions; Fructose and mannose metabolism; Galactose metabolism; Ascorbate and aldarate metabolism; Fatty acid biosynthesis; Fatty acid degradation; Ubiquinone and other terpenoid-quinone biosynthesis; Oxidative phosphorylation; Arginine biosynthesis; Purine metabolism; Pyrimidine metabolism; Alanine, aspartate and glutamate metabolism; Glycine, serine and threonine metabolism; Monobactam biosynthesis; Cysteine and methionine metabolism; Valine, leucine and isoleucine degradation; Valine, leucine and isoleucine biosynthesis; Lysine biosynthesis; Lysine degradation; Arginine and proline metabolism; Carbapenem biosynthesis; Histidine metabolism; Tyrosine metabolism; Phenylalanine metabolism; Chlorocyclohexane and chlorobenzene degradation; Benzoate degradation; Fluorobenzoate degradation; Tryptophan metabolism; Phenylalanine, tyrosine and tryptophan biosynthesis; Novobiocin biosynthesis; beta-Alanine metabolism; Taurine and hypotaurine metabolism; Selenocompound metabolism; Cyanoamino acid metabolism; D-Amino acid metabolism; Glutathione metabolism; Starch and sucrose metabolism; Other glycan degradation; Amino sugar and nucleotide sugar metabolism; Streptomycin biosynthesis; Polyketide sugar unit biosynthesis; Acarbose and validamycin biosynthesis; Lipopolysaccharide biosynthesis; O-Antigen nucleotide sugar biosynthesis; O-Antigen repeat unit biosynthesis; Exopolysaccharide biosynthesis; Peptidoglycan biosynthesis; Teichoic acid biosynthesis; Glycerolipid metabolism; Inositol phosphate metabolism; Glycerophospholipid metabolism; Ether lipid metabolism; Linoleic acid metabolism; alpha-Linolenic acid metabolism; Sphingolipid metabolism; Pyruvate metabolism; Toluene degradation; Chloroalkane and chloroalkene degradation; Naphthalene degradation; Aminobenzoate degradation; Glyoxylate and dicarboxylate metabolism; Nitrotoluene degradation; Propanoate metabolism; Butanoate metabolism; C5-Branched dibasic acid metabolism; One carbon pool by folate; Methane metabolism; Carbon fixation by Calvin cycle; Other carbon fixation pathways; Thiamine metabolism; Riboflavin metabolism; Vitamin B6 metabolism; Nicotinate and nicotinamide metabolism; Pantothenate and CoA biosynthesis; Biotin metabolism; Lipoic acid metabolism; Folate biosynthesis; Atrazine degradation; Porphyrin metabolism; Terpenoid backbone biosynthesis; Carotenoid biosynthesis; Pinene, camphor and geraniol degradation; Nitrogen metabolism; Sulfur metabolism; Caprolactam degradation; Degradation of flavonoids; Biosynthesis of various plant secondary metabolites; Biosynthesis of unsaturated fatty acids; Biosynthesis of siderophore group nonribosomal peptides
